Organism: Homo sapiens
Category: Metabolic

## Description
A triglyceride (TG, triacylglycerol, TAG, or triacylglyceride) is an ester derived from glycerol and three fatty acids. Triglycerides are the main constituents of body fat in humans and other animals, as well as vegetable fat. They are also present in the blood to enable the bidirectional transference of adipose fat and blood glucose from the liver, and are a major component of human skin oils. (Wikipedia) De novo biosynthesis of triglycerides is also known as the phosphatidic acid pathway, and it is mainly associated with the liver and adipose tissue. All membrane-localized enzymes are coloured dark green in the image. First, dihydroxyacetone phosphate (or glycerone phosphate) from glycolysis is used by the cytosolic enzyme glycerol-3-phosphate dehydrogenase [NAD(+)] to synthesize sn-glycerol 3-phosphate. Second, the mitochondrial outer membrane enzyme glycerol-3-phosphate acyltransferase esterifies an acyl-group to the sn-1 position of sn-glycerol 3-phosphate to form 1-acyl-sn-glycerol 3-phosphate (lysophosphatidic acid or LPA). The next three steps are localized to the endoplasmic reticulum membrane. The enzyme 1-acyl-sn-glycerol-3-phosphate acyltransferase converts LPA into phosphatidic acid (1,2-diacyl-sn-glycerol 3-phosphate) by esterifying an acyl-group to the sn-2 position of the glycerol backbone. Next, magnesium-dependent phosphatidate phosphatase catalyzes the conversion of phosphatidic acid into diacylglycerol. Last, the enzyme diacylglycerol O-acyltransferase synthesizes triacylglycerol from diacylglycerol and a fatty acyl-CoA.

## Reactions and transport
1. NADH + Dihydroxyacetone phosphate + Hydrogen Ion => NAD + Glycerol 3-phosphate; catalysed by Glycerol-3-phosphate dehydrogenase [NAD(+)], cytoplasmic (GPD1)
2. Meadoyl-CoA + Glycerol 3-phosphate => Coenzyme A + LPA(20:3(5Z,8Z,11Z)/0:0); catalysed by Glycerol-3-phosphate acyltransferase 1, mitochondrial (GPAM)
3. Oleoyl-CoA + LPA(20:3(5Z,8Z,11Z)/0:0) => Coenzyme A + PA(20:3(5Z,8Z,11Z)/18:1(9Z)); catalysed by 1-acyl-sn-glycerol-3-phosphate acyltransferase alpha (AGPAT1)
4. Water + PA(20:3(5Z,8Z,11Z)/18:1(9Z)) => DG(20:3(5Z,8Z,11Z)/18:1(9Z)/0:0) + Phosphate; catalysed by Phosphatidate phosphatase LPIN1 (LPIN1)
5. gamma-Linolenoyl-CoA + DG(20:3(5Z,8Z,11Z)/18:1(9Z)/0:0) => Coenzyme A + TG(20:3(5Z,8Z,11Z)/18:1(9Z)/18:3(6Z,9Z,12Z)); catalysed by Diacylglycerol O-acyltransferase 1 (DGAT1)

## Linked pathways
Glycolysis via Dihydroxyacetone phosphate

## Proteins
Glycerol-3-phosphate acyltransferase 1, mitochondrial (GPAM, Q9HCL2); Glycerol-3-phosphate dehydrogenase [NAD(+)], cytoplasmic (GPD1, P21695); 1-acyl-sn-glycerol-3-phosphate acyltransferase alpha (AGPAT1, Q99943); Diacylglycerol O-acyltransferase 1 (DGAT1, O75907); Phosphatidate phosphatase LPIN1 (LPIN1, Q14693)

## Metabolites
Coenzyme A; DG(20:3(5Z,8Z,11Z)/18:1(9Z)/0:0); Dihydroxyacetone phosphate; Glycerol 3-phosphate; Hydrogen Ion; LPA(20:3(5Z,8Z,11Z)/0:0); Meadoyl-CoA; NAD; NADH; Oleoyl-CoA; PA(20:3(5Z,8Z,11Z)/18:1(9Z)); Phosphate; TG(20:3(5Z,8Z,11Z)/18:1(9Z)/18:3(6Z,9Z,12Z)); Water; gamma-Linolenoyl-CoA

## References
PMID 18238778, PMID 21873652, PMID 16214399, PMID 8944226, PMID 24549054, PMID 7772607, PMID 14702039, PMID 17974005

Pathway: De Novo Triacylglycerol Biosynthesis TG(20:3(5Z,8Z,11Z)/18:1(9Z)/18:3(6Z,9Z,12Z)) (SMP0023148, PW024023)